Biosynthesis of ansamycins in Nitrosomonas eutropha (strain C91)
Subsystem of Path2Models BMID000000140974, a genome-scale metabolic model of Nitrosomonas eutropha (strain C91). It holds 1 reaction and 1 gene.
The model assigns no subsystems; reactions are grouped by the KEGG pathway of their KEGG reaction, so a group may be only a fragment of its pathway. Arrows are two-way because the pipeline did not curate directions.

reaction | equation | compartment | EC | gene rule | PMID
sedoheptulose-7-phosphate:D-glyceraldehyde-3-phosphate glycolaldehydetransferase | sedoheptulose 7-phosphate(2-) + 1-deoxy-1-imino-D-erythrose 4-phosphate ⇌ 3-amino-3-deoxy-D-fructose 6-phosphate + D-ribose 5-phosphate | intracellular | 2.2.1.-, 2.2.1.1 | Neut_1577 | -